AGORA 1.03 Bifidobacterium longum longum ATCC 55813: Nucleotide interconversion
Organism: Bifidobacterium longum longum ATCC 55813
58 reactions and 25 genes.

- 2,3-cyclic UMP(1-) + H2O -> 3-UMP(2-) + H+ in the cytosol. 2,3-Cyclic UMP 3-nucleotidohydrolase, encoded by 548480.3.peg.858 and 548480.3.peg.859.
- 2,3-Cyclic CMP + H2O -> 3-cmp + H+ in the cytosol. 2,3-Cyclic CMP 3-nucleotidohydrolase, encoded by 548480.3.peg.858 and 548480.3.peg.859.
- 2,3-Cyclic AMP + H2O -> 3-AMP(2-) + H+ in the cytosol. 2,3-Cyclic AMP 3-nucleotidohydrolase, encoded by 548480.3.peg.858 and 548480.3.peg.859.
- 2,3-Cyclic GMP + H2O -> 3-GMP + H+ in the cytosol. 2,3-Cyclic GMP 3-nucleotidohydrolase, encoded by 548480.3.peg.858 and 548480.3.peg.859.
- AMP + ATP <-> 2 ADP in the cytosol. Adenylate Kinase (EC 2.7.4.3), encoded by 548480.3.peg.609.
- AMP + GTP <-> ADP + GDP in the cytosol. Adentylate Kinase (GTP) (EC 2.7.4.10, 2.7.4.4), encoded by 548480.3.peg.609.
- ATP -> 3,5-cyclic AMP(1-) + Diphosphate in the cytosol. Adenylate Cyclase (EC 4.6.1.1), encoded by 548480.3.peg.1508.
- ADPribose + H2O -> AMP + 2 H+ + alpha-D-Ribose 5-phosphate in the cytosol. ADPribose Diphosphatase (EC 3.6.1.13), encoded by 548480.3.peg.61.
- L-aspartate(1-) + GTP + IMP -> N6-(1,2-Dicarboxyethyl)-AMP + GDP + 2 H+ + phosphate in the cytosol. Adenylosuccinate Synthase (EC 6.3.4.4), encoded by 548480.3.peg.1478.
- H2O + adenosine 3,5-bismonophosphate(4-) -> AMP + phosphate in the cytosol. 3, 5-Bisphosphate Nucleotidase (EC 3.1.3.7, 3.1.3.97), no gene assigned.
- CMP + H2O -> cytosine + alpha-D-Ribose 5-phosphate in the cytosol. CMP nucleosidase (EC 3.2.2.10), no gene assigned.
- ATP + dGMP <-> ADP + dGDP in the cytosol. Deoxyguanylate Kinase (dGMP:ATP) (EC 2.7.4.12, 2.7.4.13, 2.7.4.8), encoded by 548480.3.peg.907.
- AMP + dGTP <-> ADP + dGDP in the cytosol. adenylate kinase (dGTP), encoded by 548480.3.peg.609.
- ATP + dGDP <-> ADP + dGTP in the cytosol. Nucleoside-Diphosphate Kinase (ATP:dGDP) (EC 2.7.4.6), no gene assigned.
- dGTP + H2O -> Deoxyguanosine + triphosphate(5-) in the cytosol. Nucleoside triphosphate tripolyhydrolase (EC 3.1.5.1), encoded by 548480.3.peg.227.
- AMP + triphosphate(5-) <-> ADP + Diphosphate in the cytosol. adenylate kinase (Inorganic triphosphate) (EC 2.7.4.3), encoded by 548480.3.peg.609.
- H2O + IMP + NAD+ -> H+ + NADH + Xanthosine 5-phosphate in the cytosol. IMP Dehydrogenase (EC 1.1.1.205), encoded by 548480.3.peg.1247 or 548480.3.peg.730.
- ATP + L-glutamine + H2O + Xanthosine 5-phosphate -> AMP + L-glutamate(1-) + GMP + 2 H+ + Diphosphate in the cytosol. GMP Synthase (EC 6.3.5.2), encoded by 548480.3.peg.1850 or 548480.3.peg.435.
- ATP + GMP <-> ADP + GDP in the cytosol. Guanylate Kinase (GMP:ATP) (EC 2.7.4.8), encoded by 548480.3.peg.907.
- dATP + GMP <-> dADP + GDP in the cytosol. guanylate kinase (GMPdATP) (EC 2.7.4.8), encoded by 548480.3.peg.907.
- AMP + dATP <-> ADP + dADP in the cytosol. adenylate kinase (dATP), encoded by 548480.3.peg.609.
- ATP + dADP <-> ADP + dATP in the cytosol. Nucleoside-Diphosphate Kinase (ATP:dADP) (EC 2.7.4.6), no gene assigned.
- ATP + dAMP(2-) <-> ADP + dADP in the cytosol. ATP:AMP Phosphotransferase Ec:2.7.4.11, encoded by 548480.3.peg.609.
- GMP + H2O -> Guanosine + phosphate in the cytosol. 5-Nucleotidase (GMP) (EC 3.1.3.5), encoded by 548480.3.peg.848 or (548480.3.peg.858 and 548480.3.peg.859).
- Guanosine + H2O -> Guanine + D-ribose in the cytosol. Guanosine ribohydrolase (EC 3.2.2.1, 3.2.2.8), encoded by 548480.3.peg.1842 or 548480.3.peg.787 or 548480.3.peg.938.
- H2O + Xanthosine 5-phosphate -> phosphate + xanthosine in the cytosol. 5-Nucleotidase (XMP) (EC 3.1.3.5), encoded by 548480.3.peg.848 or (548480.3.peg.858 and 548480.3.peg.859).
- H2O + xanthosine -> D-ribose + Xanthine in the cytosol. Xanthosine hydrolase (EC 3.2.2.1), encoded by 548480.3.peg.1842 or 548480.3.peg.787 or 548480.3.peg.938.
- H2O + Inosine -> Hypoxanthine + D-ribose in the cytosol. Inosine hydrolase (EC 3.2.2.1, 3.2.2.2, 3.2.2.8), encoded by 548480.3.peg.1842 or 548480.3.peg.787 or 548480.3.peg.938.
- ATP + GDP <-> ADP + GTP in the cytosol. Nucleoside-Diphosphate Kinase (ATP:GDP) (EC 2.7.4.6), no gene assigned.
- ATP + UDP <-> ADP + UTP in the cytosol. Nucleoside-Diphosphate Kinase (ATP:UDP) (EC 2.7.4.6), no gene assigned.
- ATP + Ammonium + UTP -> ADP + CTP + 2 H+ + phosphate in the cytosol. CTP Synthase (NH3) (EC 6.3.4.2), encoded by 548480.3.peg.340.
- AMP + CTP <-> ADP + CDP in the cytosol. adenylate kinase (CTP), encoded by 548480.3.peg.609.
- ATP + CDP <-> ADP + CTP in the cytosol. Nucleoside-Diphosphate Kinase (ATP:CDP) (EC 2.7.4.6), no gene assigned.
- CTP + H2O + H+ -> Ammonium + UTP in the cytosol. dCTP deaminase (EC 3.5.4.13), encoded by 548480.3.peg.1604.
- Reduced thioredoxin + UTP -> dUTP + H2O + Oxidized thioredoxin in the cytosol. ribonucleoside-triphosphate reductase (UTP) (EC 1.17.4.2), encoded by 548480.3.peg.761.
- AMP + dUTP <-> ADP + dUDP in the cytosol. adenylate kinase (dUTP), encoded by 548480.3.peg.609.
- ATP + dUDP <-> ADP + dUTP in the cytosol. Nucleoside-Diphosphate Kinase (ATP:dUDP) (EC 2.7.4.6), no gene assigned.
- ATP + dUMP <-> ADP + dUDP in the cytosol. ATP:dUMP Phosphotransferase, encoded by 548480.3.peg.1241.
- AMP + UTP <-> ADP + UDP in the cytosol. Uridine triphosphate:AMP phosphotransferase, encoded by 548480.3.peg.609.
- CTP + Reduced thioredoxin -> dCTP + H2O + Oxidized thioredoxin in the cytosol. ribonucleoside-triphosphate reductase (CTP) (EC 1.17.4.2), encoded by 548480.3.peg.761.
- AMP + dCTP <-> ADP + dCDP in the cytosol. adenylate kinase (dCTP), encoded by 548480.3.peg.609.
- ATP + dCDP <-> ADP + dCTP in the cytosol. Nucleoside-Diphosphate Kinase (ATP:dCDP) (EC 2.7.4.6), no gene assigned.
- dCTP + H2O + H+ -> dUTP + Ammonium in the cytosol. dCTP deaminase (EC 3.5.4.13), encoded by 548480.3.peg.1604.
- CDP + Reduced thioredoxin -> dCDP + H2O + Oxidized thioredoxin in the cytosol. Ribonucleoside-Diphosphate Reductase (CDP) (EC 1.17.4.1), encoded by 548480.3.peg.1620 and 548480.3.peg.1621 and 548480.3.peg.1622.
- ATP + IDP(3-) <-> ADP + ITP(3-) in the cytosol. Nucleoside-Diphosphate Kinase (ATP:IDP) (EC 2.7.4.6), no gene assigned.
- dAMP(2-) + H2O -> 2-deoxyadenosine + phosphate in the cytosol. 5-Nucleotidase (dAMP) (EC 3.1.3.5, 3.1.3.89), encoded by 548480.3.peg.848 or (548480.3.peg.858 and 548480.3.peg.859).
- AMP + H2O -> Adenosine + phosphate in the cytosol. 5-Nucleotidase (AMP) (EC 3.1.3.5), encoded by 548480.3.peg.848 or (548480.3.peg.858 and 548480.3.peg.859).
- dGMP + H2O -> Deoxyguanosine + phosphate in the cytosol. 5-Nucleotidase (dGMP) (EC 3.1.3.5, 3.1.3.89), encoded by 548480.3.peg.848 or (548480.3.peg.858 and 548480.3.peg.859).
- ADP + Reduced thioredoxin -> dADP + H2O + Oxidized thioredoxin in the cytosol. Ribonucleoside-Diphosphate Reductase (ADP) (EC 1.17.4.1), encoded by 548480.3.peg.1620 and 548480.3.peg.1621 and 548480.3.peg.1622.
- GDP + Reduced thioredoxin -> dGDP + H2O + Oxidized thioredoxin in the cytosol. Ribonucleoside-Diphosphate Reductase (GDP) (EC 1.17.4.1), encoded by 548480.3.peg.1620 and 548480.3.peg.1621 and 548480.3.peg.1622.
- Reduced thioredoxin + UDP -> dUDP + H2O + Oxidized thioredoxin in the cytosol. Ribonucleoside-Diphosphate Reductase (UDP) (EC 1.17.4.1), encoded by 548480.3.peg.1620 and 548480.3.peg.1621 and 548480.3.peg.1622.
- ATP + Reduced thioredoxin -> dATP + H2O + Oxidized thioredoxin in the cytosol. ribonucleoside-triphosphate reductase (ATP) (EC 1.17.4.2), encoded by 548480.3.peg.761.
- GTP + Reduced thioredoxin -> dGTP + H2O + Oxidized thioredoxin in the cytosol. ribonucleoside-triphosphate reductase (GTP) (EC 1.17.4.2), encoded by 548480.3.peg.761.
- dUMP + 5,10-Methylenetetrahydrofolate -> 7,8-Dihydrofolate + dTMP in the cytosol. Thymidylate Synthase (EC 2.1.1.45), encoded by 548480.3.peg.672.
- ATP + dTMP -> ADP + dTDP in the cytosol. DTMP Kinase (EC 2.7.4.12, 2.7.4.13, 2.7.4.9), encoded by 548480.3.peg.1689.
- AMP + dTTP <-> ADP + dTDP in the cytosol. adenylate kinase (dTTP), encoded by 548480.3.peg.609.
- ATP + dTDP <-> ADP + dTTP in the cytosol. Nucleoside-Diphosphate Kinase (ATP:dTDP) (EC 2.7.4.6), no gene assigned.
- ATP + UMP <-> ADP + UDP in the cytosol. UMP Kinase (EC 2.7.4.14, 2.7.4.22, 2.7.4.4), encoded by 548480.3.peg.1241.

Genes: 548480.3.peg.858, 548480.3.peg.859, 548480.3.peg.609, 548480.3.peg.1508, 548480.3.peg.61, 548480.3.peg.1478, 548480.3.peg.340, 548480.3.peg.1604, 548480.3.peg.907, 548480.3.peg.1689, 548480.3.peg.1850, 548480.3.peg.435, 548480.3.peg.1842, 548480.3.peg.787, 548480.3.peg.938, 548480.3.peg.1247, 548480.3.peg.730, 548480.3.peg.848, 548480.3.peg.227, 548480.3.peg.1620, 548480.3.peg.1621, 548480.3.peg.1622, 548480.3.peg.761, 548480.3.peg.672, 548480.3.peg.1241